AGORA2 Escherichia coli P0298942 4: Fatty acid oxidation
Organism: Escherichia coli P0298942 4
10 reactions and 8 genes.

1. acetyl-CoA C-acyltransferase (butanoyl-CoA) (r), EC 2.3.1.16
   Acetyl-CoA + Butanoyl-CoA ⇌ 3-Oxohexanoyl-CoA + CoA  (cytosol)
   Genes: (ECP02989424_RS14910 or ECP02989424_RS14285 or ECP02989424_RS22965) or (ECP02989424_RS14910 or ECP02989424_RS14285 or ECP02989424_RS17430 or ECP02989424_RS22965)

2. acetyl-CoA C-acyltransferase (hexanoyl-CoA) (r), EC 2.3.1.16
   Acetyl-CoA + Hexanoyl-CoA (n-C6:0CoA) ⇌ 3-Oxooctanoyl-CoA + CoA  (cytosol)
   Genes: ECP02989424_RS14285 or ECP02989424_RS14910 or ECP02989424_RS22965

3. acetyl-CoA C-acyltransferase (octanoyl-CoA) (r), EC 2.3.1.16
   Acetyl-CoA + Octanoyl-CoA (n-C8:0CoA) ⇌ 3-Oxodecanoyl-CoA + CoA  (cytosol)
   Genes: ECP02989424_RS14285 or ECP02989424_RS14910 or ECP02989424_RS22965

4. acetyl-CoA C-acyltransferase (decanoyl-CoA) (r), EC 2.3.1.16
   Acetyl-CoA + Decanoyl-CoA (n-C10:0CoA) ⇌ 3-Oxododecanoyl-CoA + CoA  (cytosol)
   Genes: ECP02989424_RS14285 or ECP02989424_RS14910 or ECP02989424_RS22965

5. acetyl-CoA C-acyltransferase (dodecanoyl-CoA) (r), EC 2.3.1.16
   Acetyl-CoA + Dodecanoyl-CoA (n-C12:0CoA) ⇌ 3-Oxotetradecanoyl-CoA + CoA  (cytosol)
   Genes: ECP02989424_RS22965 or ECP02989424_RS14910 or ECP02989424_RS14285

6. acetyl-CoA C-acyltransferase (tetradecanoyl-CoA) (r), EC 2.3.1.16
   Acetyl-CoA + Tetradecanoyl-CoA (n-C14:0CoA) ⇌ 3-oxopalmitoyl-CoA(4-) + CoA  (cytosol)
   Genes: ECP02989424_RS14910 or ECP02989424_RS14285 or ECP02989424_RS22965

7. Acetyl Coenzyme A Acp Transacylase, EC 2.3.1.38
   acyl carrier protein + Acetyl-CoA ⇌ Acetyl-ACP + CoA  (cytosol)
   Genes: ECP02989424_RS07940 and ECP02989424_RS07960

8. Butyrobetainyl-CoA conversion to crotonobetainyl-CoA
   gamma-butyrobetainyl-CoA + NAD+ ⇌ crotonobetainyl-CoA + H+ + NADH  (cytosol)

9. crotonobetainyl-CoA: carnitine CoA transferase, EC 2.8.3.21
   L-Carnitine + crotonobetainyl-CoA ⇌ L-Carnitinyl-CoA + crotonobetaine  (cytosol)
   Genes: ECP02989424_RS02010

10. Malonyl Coenzyme A-Acp Transacylase, EC 2.3.1.85
   acyl carrier protein + Malonyl-CoA ⇌ CoA + Malonyl-[acyl-carrier protein]  (cytosol)
   Genes: ECP02989424_RS07945

Genes: ECP02989424_RS14910, ECP02989424_RS14285, ECP02989424_RS22965, ECP02989424_RS17430, ECP02989424_RS07940, ECP02989424_RS07960, ECP02989424_RS02010, ECP02989424_RS07945